Cardiolipin Biosynthesis CL(a-13:0/a-21:0/a-25:0/a-15:0) (SMP0044703, PW045607)

Organism: Homo sapiens
Category: Disease

Reactions and transport:
1. NADH + Dihydroxyacetone phosphate + Hydrogen Ion => NAD + Glycerol 3-phosphate; catalysed by Glycerol-3-phosphate dehydrogenase [NAD(+)], cytoplasmic (GPD1)
2. Anteisotridecanoyl-CoA + Glycerol 3-phosphate => Coenzyme A + LPA(a-13:0/0:0); catalysed by Glycerol-3-phosphate acyltransferase 1, mitochondrial (GPAM)
3. Anteisoheneicosanoyl-CoA + LPA(a-13:0/0:0) => Coenzyme A + PA(a-13:0/a-21:0); catalysed by 1-acyl-sn-glycerol-3-phosphate acyltransferase epsilon (AGPAT5)
4. Cytidine triphosphate + PA(a-13:0/a-21:0) => CDP-DG(a-13:0/a-21:0) + Pyrophosphate; catalysed by Phosphatidate cytidylyltransferase 2 (CDS2); EC 2.7.7.41
5. CDP-DG(a-13:0/a-21:0) + Glycerol 3-phosphate => Cytidine monophosphate + PGP(a-13:0/a-21:0); catalysed by CDP-diacylglycerol--glycerol-3-phosphate 3-phosphatidyltransferase, mitochondrial (PGS1); EC 2.7.8.5
6. PGP(a-13:0/a-21:0) + Water => PG(a-13:0/a-21:0) + Phosphate; catalysed by Phosphatidylglycerophosphatase and protein-tyrosine phosphatase 1 (PTPMT1)
7. PG(a-13:0/a-21:0) + CDP-DG(a-25:0/a-15:0) => Cytidine monophosphate + CL(a-13:0/a-21:0/a-25:0/a-15:0); catalysed by Cardiolipin synthase (CRLS1)

Linked pathways:
Glycolysis via Dihydroxyacetone phosphate

Proteins:
Phosphatidate cytidylyltransferase 2 (CDS2, O95674); Cardiolipin synthase (CRLS1, Q9UJA2); CDP-diacylglycerol--glycerol-3-phosphate 3-phosphatidyltransferase, mitochondrial (PGS1, Q32NB8); Glycerol-3-phosphate acyltransferase 1, mitochondrial (GPAM, Q9HCL2); Glycerol-3-phosphate dehydrogenase [NAD(+)], cytoplasmic (GPD1, P21695); Phosphatidylglycerophosphatase and protein-tyrosine phosphatase 1 (PTPMT1, Q8WUK0); 1-acyl-sn-glycerol-3-phosphate acyltransferase epsilon (AGPAT5, Q9NUQ2)

Metabolites:
Anteisoheneicosanoyl-CoA; Anteisotridecanoyl-CoA; CDP-DG(a-13:0/a-21:0); CDP-DG(a-25:0/a-15:0); CL(a-13:0/a-21:0/a-25:0/a-15:0); Coenzyme A; Cytidine monophosphate; Cytidine triphosphate; Dihydroxyacetone phosphate; Glycerol 3-phosphate; Hydrogen Ion; LPA(a-13:0/0:0); NAD; NADH; PA(a-13:0/a-21:0); PG(a-13:0/a-21:0); PGP(a-13:0/a-21:0); Phosphate; Pyrophosphate; Water

Description:
Cardiolipin (CL) is an important component of the inner mitochondrial membrane where it constitutes about 20% of the total lipid composition. It is essential for the optimal function of numerous enzymes that are involved in mitochondrial energy metabolism. (Wikipedia) Cardiolipin biosynthesis occurs mainly in the mitochondria, but there also exists an alternative synthesis route for CDP-diacylglycerol that takes place in the endoplasmic reticulum. This second route may supplement this pathway. All membrane-localized enzymes are coloured dark green in the image. First, dihydroxyacetone phosphate (or glycerone phosphate) from glycolysis is used by the cytosolic enzyme glycerol-3-phosphate dehydrogenase [NAD(+)] to synthesize sn-glycerol 3-phosphate. Second, the mitochondrial outer membrane enzyme glycerol-3-phosphate acyltransferase esterifies an acyl-group to the sn-1 position of sn-glycerol 3-phosphate to form 1-acyl-sn-glycerol 3-phosphate (lysophosphatidic acid or LPA). Third, the enzyme 1-acyl-sn-glycerol-3-phosphate acyltransferase converts LPA into phosphatidic acid (PA or 1,2-diacyl-sn-glycerol 3-phosphate) by esterifying an acyl-group to the sn-2 position of the glycerol backbone. PA is then transferred to the inner mitochondrial membrane to continue cardiolipin synthesis. Fourth, magnesium-dependent phosphatidate cytidylyltransferase catalyzes the conversion of PA into CDP-diacylglycerol. Fifth, CDP-diacylglycerol--glycerol-3-phosphate 3-phosphatidyltransferase synthesizes phosphatidylglycerophosphate (PGP). Sixth, phosphatidylglycerophosphatase and protein-tyrosine phosphatase dephosphorylates PGP to form phosphatidylglycerol (PG). Last, cardiolipin synthase catalyzes the synthesis of cardiolipin by transferring a phosphatidyl group from a second CDP-diacylglycerol to PG. It requires a divalent metal cation cofactor. Newly synthesized cardiolipins undergo remodeling, a process carried out by the enzyme tafazzin. A mutated tafazzin gene disrupts this post-synthetic remodeling and causes Barth syndrome (BTHS), an X-linked human disease (PMID: 16973164). BTHS patients seem to lack acyl specificity and consequently, many potential cardiolipin species can exist (PMID: 16226238).

References:
PMID 16678169, PMID 21173190, PMID 22409430, PMID 18238778, PMID 16460752, PMID 24549054, PMID 7772607, PMID 14702039, PMID 17974005